One subsystem of ModelinRefCondition_lipidX_c (bgoli/cbmpy-dev), a genome-scale metabolic model of an organism or community that the file does not name: 5 reactions.
The model file names no subsystems; reactions are grouped by the subsystem or pathway that their identifiers have in BiGG, VMH, KEGG or MetaCyc, so a group may be only a fragment of its pathway.

1. D-Lactaldehyde_NAD+ oxidoreductase (glutathione-formylating)
   NAD+ + Reduced glutathione + D-Lactaldehyde ⇌ H+ + NADH + (R)-S-Lactoylglutathione  (cytosol)

2. D-lactate dehydrogenase, EC 1.1.1.28
   NAD+ + D-Lactate ⇌ H+ + NADH + Pyruvate  (cytosol)

3. acetate kinase, EC 2.7.2.1, 2.7.2.15
   ATP + Acetate ⇌ ADP + Acetyl phosphate  (cytosol)

4. phosphotransacetylase, EC 2.3.1.8
   Acetyl-CoA + Phosphate ⇌ CoA + Acetyl phosphate  (cytosol)

5. acetyl-CoA synthetase, EC 6.2.1.1
   ATP + CoA + Acetate → Diphosphate + Acetyl-CoA + AMP  (cytosol)

Subsystem: Pyruvate metabolism